One subsystem of EC_HMR_wBiomass (SysBioChalmers/EnzymeConstrained_humanModels), a genome-scale metabolic model of Homo sapiens: 5 reactions.
The model file names no subsystems; reactions are grouped by the subsystem or pathway that their identifiers have in BiGG, VMH, KEGG or MetaCyc, so a group may be only a fragment of its pathway.

reaction | equation | compartment | EC | gene rule | PMID
HMR 7197 | serine → L-serine + H2O | cytosol | - | - | -
HMR_8256 | Tn-antigen + UDP-N-acetyl-D-galactosamine → core 5 + UDP | Golgi apparatus | - | - | -
HMR_8258 | core 6 + UDP-galactose → F1alpha + UDP | Golgi apparatus | - | - | -
HMR_8260 | Tn-antigen + UDP-N-acetyl-D-galactosamine → core 7 + UDP | Golgi apparatus | - | - | -
HMR_8261 | Tn-antigen + UDP-galactose → core 8 + UDP | Golgi apparatus | - | - | -

Subsystem: O-glycan metabolism